Genome-scale model of Yarrowia lipolytica W29 (yhong075-sketch/iyali26_gem): Transport, mitochondrial membrane
Organism: Yarrowia lipolytica
9 reactions.

- H2O [cytoplasm] <=> H2O [mitochondrial membrane]. H2O transport, cytoplasm-mitochondrial membrane, no gene assigned. Rhea 29667, 29668; MetaNetX MNXR98641.
- carbon dioxide [cytoplasm] <=> carbon dioxide [mitochondrial membrane]. carbon dioxide transport, cytoplasm-mitochondrial membrane, no gene assigned. Rhea 74891, 74892; MetaNetX MNXR96810.
- palmitoleoyl-CoA [cytoplasm] <=> palmitoleoyl-CoA [mitochondrial membrane]. palmitoleoyl-CoA transport, cytoplasm-mitochondrial membrane, no gene assigned.
- oleoyl-CoA [cytoplasm] <=> oleoyl-CoA [mitochondrial membrane]. oleoyl-CoA transport, cytoplasm-mitochondrial membrane, no gene assigned.
- palmitate [mitochondrial membrane] <=> palmitate [cytoplasm]. palmitate transport, mitochondrial membrane-cytoplasm, no gene assigned.
- stearate [mitochondrial membrane] <=> stearate [cytoplasm]. stearate transport, mitochondrial membrane-cytoplasm, no gene assigned.
- coenzyme A [mitochondrial membrane] <=> coenzyme A [cytoplasm]. coenzyme A transport, mitochondrial membrane-cytoplasm, no gene assigned. MetaNetX MNXR96815.
- diglyceride [mitochondrial membrane] <=> diglyceride [cytoplasm]. diglyceride transport, mitochondrial membrane-cytoplasm, no gene assigned.
- linoleoyl-CoA [cytoplasm] <=> linoleoyl-CoA [mitochondrial membrane]. linoleoyl-CoA transport, cytoplasm-mitochondrial membrane, no gene assigned. MetaNetX MNXR104598.